One subsystem of Th1_Cell_SpecificModel (HelikarLab/COMO), a genome-scale metabolic model of Homo sapiens: 3 reactions and 4 genes.

1. Heme Oxygenase 1, EC 1.14.99.3
   5 H+ + 3 NADPH + 3 Oxygen + Protoheme => Biliverdin + Carbon Monoxide + Iron (Fe2+) + 3 H2O + 3 NADP+  (cytoplasm)
   Genes: HMOX1 or HMOX2
   Note: TDV (4/28/2004) There are conflicting data on how many moles of NADPH consumed per mole of Biliverdine (Tenhunen 1969, Ryter, 2000). Heme oxygenase is a well known enzyme

2. NAD (P)H Biliverdin Reductase, EC 1.3.1.24
   Biliverdin + H+ + NADPH => Bilirubin + NADP+  (cytoplasm)
   Genes: BLVRB or BLVRA

3. UDP-Glucuronosyltransferase 1-10 Precursor, Cytosol
   Bilirubin + Uridine-5'-Diphosphate-Glucuronate <=> Mono(Glucosyluronic Acid)Bilirubin + Uridine Diphosphate  (cytoplasm)
   Note: taken from RBC model

Subsystem: Heme degradation